KBase model GCF_000178115.2: One carbon pool by folate
Organism: Ethanoligenens harbinense YUAN-3
7 reactions and 4 genes.
The model file names no subsystems; reactions are grouped by the subsystem or pathway that their identifiers have in BiGG, VMH, KEGG or MetaCyc, so a group may be only a fragment of its pathway.

1. 5-methyltetrahydrofolate:NADP+ oxidoreductase (rxn00910_c0), EC 1.5.1.20
   NADP + 5-Methyltetrahydrofolate <-> NADPH + H+ + 5-10-Methylenetetrahydrofolate  (cytosol)
   Genes: ETHHA_RS06955
   KEGG R01224

2. 5,10-methylenetetrahydrofolate:NADP+ oxidoreductase (rxn00907_c0), EC 1.5.1.5
   NADP + 5-10-Methylenetetrahydrofolate <-> NADPH + 5-10-Methenyltetrahydrofolate  (cytosol)
   Genes: ETHHA_RS08310
   KEGG R01220

3. 5,10-Methenyltetrahydrofolate 5-hydrolase(decyclizing) (rxn01211_c0), EC 3.5.4.9
   H2O + 5-10-Methenyltetrahydrofolate <-> H+ + 10-Formyltetrahydrofolate  (cytosol)
   Genes: ETHHA_RS08595 or ETHHA_RS08310
   KEGG R01655

4. Formate:tetrahydrofolate ligase (ADP-forming) (rxn00690_c0), EC 6.3.4.3
   ATP + Formate + Tetrahydrofolate <-> ADP + Phosphate + 10-Formyltetrahydrofolate  (cytosol)
   Genes: ETHHA_RS08595
   KEGG R00943

5. 5-methyltetrahydrofolate:NAD+ oxidoreductase (rxn04954_c0), EC 1.5.1.20
   NAD + 5-Methyltetrahydrofolate <-> NADH + H+ + 5-10-Methylenetetrahydrofolate  (cytosol)
   Genes: ETHHA_RS06955
   KEGG R07168

6. 5-Formyltetrahydrofolate cyclo-ligase (ADP-forming) (rxn01653_c0), EC 6.3.3.2
   ATP + 5-Formyltetrahydrofolate -> ADP + Phosphate + 5-10-Methenyltetrahydrofolate  (cytosol)
   Genes: ETHHA_RS07405
   KEGG R02301

7. 5,6,7,8-Tetrahydrofolate:NADP+ oxidoreductase (rxn00686_c0), EC 1.5.1.3
   NADPH + H+ + Dihydrofolate -> NADP + Tetrahydrofolate  (cytosol)
   KEGG R00939

Genes: ETHHA_RS06955, ETHHA_RS08310, ETHHA_RS08595, ETHHA_RS07405